One subsystem of Lactobacillus plantarum strain ATCC 8014 (Tjmoutinho/Lactobacillus), a genome-scale metabolic model of Lactiplantibacillus plantarum: 9 reactions and 11 genes.
The model file names no subsystems; reactions are grouped by the subsystem or pathway that their identifiers have in BiGG, VMH, KEGG or MetaCyc, so a group may be only a fragment of its pathway.

reaction | equation | compartment | EC | gene rule | PMID
D-sorbitol-6-phosphate:NAD 2-oxidoreductase | NAD + Sorbitol 6-phosphate ⇌ NADH + H+ + D-fructose-6-phosphate | cytosol | 1.1.1.140 | 1590_._619_._peg_._3118 or 1590_._619_._peg_._3118 | -
ATP:6-deoxy-L-galactose 1-phosphotransferase | ATP + L-Fucose ⇌ ADP + H+ + L-Fucose 1-phosphate | cytosol | 2.7.1.52 | 1590_._619_._peg_._1851 | -
ATP:D-fructose 1-phosphotransferase | ATP + D-Fructose ⇌ ADP + H+ + D-fructose-1-phosphate | cytosol | 2.7.1.3 | 1590_._619_._peg_._804 | -
ATP:D-fructose-1-phosphate 6-phosphotransferase | ATP + D-fructose-1-phosphate ⇌ ADP + H+ + D-fructose-1,6-bisphosphate | cytosol | 2.7.1.56 | 1590_._619_._peg_._1851 or 1590_._619_._peg_._2965 | -
D-Fructose 1-phosphate D-glyceraldehyde-3-phosphate-lyase | D-fructose-1-phosphate ⇌ Glycerone-phosphate + D-Glyceraldehyde | cytosol | 4.1.2.13 | 1590_._619_._peg_._302 | -
L-Rhamnulose-1-phosphate lactaldehyde-lyase | L-Rhamnulose 1-phosphate ⇌ Glycerone-phosphate + L-Lactaldehyde | cytosol | 4.1.2.19 | 1590_._619_._peg_._3065 or (1590_._619_._peg_._2262 or 1590_._619_._peg_._3028) | -
ATP:D-glyceraldehyde 3-phosphotransferase | ATP + D-Glyceraldehyde ⇌ ADP + H+ + Glyceraldehyde3-phosphate | cytosol | 2.7.1.28 | 1590_._619_._peg_._2789 | -
L-Rhamnose ketol-isomerase | L-Rhamnose ⇌ L-Rhamnulose | cytosol | 5.3.1.14 | 1590_._619_._peg_._3066 or 1590_._619_._peg_._3066 | -
ATP:L-rhamnulose 1-phosphotransferase | ATP + L-Rhamnulose ⇌ ADP + H+ + L-Rhamnulose 1-phosphate | cytosol | 2.7.1.5 | 1590_._619_._peg_._3068 | -

Genes: 1590_._619_._peg_._2789, 1590_._619_._peg_._1851, 1590_._619_._peg_._2965, 1590_._619_._peg_._3068, 1590_._619_._peg_._3118, 1590_._619_._peg_._804, 1590_._619_._peg_._302, 1590_._619_._peg_._3066, 1590_._619_._peg_._3065, 1590_._619_._peg_._2262, 1590_._619_._peg_._3028

Subsystem: Fructose and mannose metabolism